Cardiolipin Biosynthesis CL(22:5(7Z,10Z,13Z,16Z,19Z)/22:5(7Z,10Z,13Z,16Z,19Z)/18:2(9Z,12Z)/14:0) (SMP0342244)

Organism: Mus musculus
Category: Metabolite Pathway / Metabolic

Summary
Cardiolipin (CL) is an important component of the inner mitochondrial membrane where it constitutes about 20% of the total lipid composition. It is essential for the optimal function of numerous enzymes that are involved in mitochondrial energy metabolism (Wikipedia). Cardiolipin biosynthesis occurs mainly in the mitochondria, but there also exists an alternative synthesis route for CDP-diacylglycerol that takes place in the endoplasmic reticulum. This second route may supplement this pathway. All membrane-localized enzymes are coloured dark green in the image. First, dihydroxyacetone phosphate (or glycerone phosphate) from glycolysis is used by the cytosolic enzyme glycerol-3-phosphate dehydrogenase [NAD(+)] to synthesize sn-glycerol 3-phosphate. Second, the mitochondrial outer membrane enzyme glycerol-3-phosphate acyltransferase esterifies an acyl-group to the sn-1 position of sn-glycerol 3-phosphate to form 1-acyl-sn-glycerol 3-phosphate (lysophosphatidic acid or LPA). Third, the enzyme 1-acyl-sn-glycerol-3-phosphate acyltransferase converts LPA into phosphatidic acid (PA or 1,2-diacyl-sn-glycerol 3-phosphate) by esterifying an acyl-group to the sn-2 position of the glycerol backbone. PA is then transferred to the inner mitochondrial membrane to continue cardiolipin synthesis. Fourth, magnesium-dependent phosphatidate cytidylyltransferase catalyzes the conversion of PA into CDP-diacylglycerol. Fifth, CDP-diacylglycerol--glycerol-3-phosphate 3-phosphatidyltransferase synthesizes phosphatidylglycerophosphate (PGP). Sixth, phosphatidylglycerophosphatase and protein-tyrosine phosphatase dephosphorylates PGP to form phosphatidylglycerol (PG). Last, cardiolipin synthase catalyzes the synthesis of cardiolipin by transferring a phosphatidyl group from a second CDP-diacylglycerol to PG. It requires a divalent metal cation cofactor.

References
PMID 3027100, PMID 3755721, PMID 3015943, PMID 1721057, PMID 16682971, PMID 16141072